One subsystem of AGORA2 Lactobacillus iners SPIN 1401G, a genome-scale metabolic model of Lactobacillus iners SPIN 1401G, version 2.01: 4 reactions and 4 genes.
Reactions are grouped by the subsystem they have in other AGORA2 strains.

1. glutamate racemase, EC 5.1.1.3
   D-Glutamate <-> L-glutamate  (cytoplasm)
   Genes: 879295.3.42.peg

2. ATP:L-glutamate 1-phosphotransferase
   ATP + L-glutamate + H+ <-> ADP + L-Glutamyl 1-phosphate  (cytoplasm)
   Genes: G6Z82_RS05025 or HMPREF9210_RS02960

3. Glutamine Synthetase, EC 6.3.1.2
   ATP + L-glutamate + Ammonium -> ADP + L-glutamine + H+ + phosphate  (cytoplasm)
   Genes: 879295.3.377_18.peg

4. glutamate dehydrogenase (NADP), EC 1.4.1.4
   L-glutamate + H2O + NADP+ <-> 2-Oxoglutarate + H+ + NADPH + Ammonium  (cytoplasm)

Subsystem: Glutamate metabolism